cleanWorkspace (franciscozorrilla/Chalmers-iGEM2018): Citrate cycle (TCA cycle)
Organism: an organism or community that the file does not name
25 reactions and 40 genes.

- L-glycine + NAD + THF → 5,10-methylenetetrahydrofolate + ammonium + CO2 + NADH in the system. glycine cleavage system (EC 1.4.4.2, 1.8.1.4, 2.1.2.10), encoded by (KQC45714.1 and KQC44949.1 and KQC40606.1) or (KQC44174.1 and KQC41939.1). Included by getModelFromHomology
- ATP + CoA + itaconate ⇌ ADP + itaconyl-CoA + phosphate in the system. itaconate-CoA ligase (ADP-forming) (EC 6.2.1.5), encoded by KQC43662.1 and KQC41016.1. Included by getModelFromHomology
- ATP + bicarbonate + pyruvate → ADP + H+ + oxaloacetate + phosphate in the system. pyruvate carboxylase (EC 6.4.1.1), encoded by KQC43932.1 or KQC45608.1 or KQC45617.1. Included by getModelFromHomology
- H2O + oxaloacetate + propionyl-CoA → 2-methylcitrate + CoA + H+ in the system. 2-methylcitrate synthase (EC 2.3.3.1), encoded by KQC40623.1 or KQC41353.1 or KQC45267.1. Included by getModelFromHomology
- acetyl-CoA + H2O + oxaloacetate → citrate + CoA + H+ in the system. citrate synthase (EC 2.3.3.1, 2.3.3.16), encoded by KQC40623.1 or KQC41353.1 or KQC45267.1. Included by getModelFromHomology
- citrate ⇌ cis-aconitate + H2O in the system. citrate to cis-aconitate(3-) (EC 4.2.1.3), encoded by KQC42388.1 or KQC43149.1. Included by getModelFromHomology
- cis-aconitate + H2O ⇌ isocitrate in the system. cis-aconitate(3-) to isocitrate (EC 4.2.1.3), encoded by KQC42388.1 or KQC43149.1. Included by getModelFromHomology
- isocitrate + NAD → 2-oxoglutarate + CO2 + NADH in the system. isocitrate dehydrogenase (NAD+) (EC 1.1.1.41), encoded by KQC41021.1 or (KQC41387.1 and KQC41021.1) or KQC41387.1 or KQC43295.1. Included by getModelFromHomology
- isocitrate + NADP(+) ⇌ 2-oxoglutarate + CO2 + NADPH in the system. isocitrate dehydrogenase (NADP) (EC 1.1.1.42), encoded by KQC41362.1 or KQC42281.1 or KQC45020.1. Included by getModelFromHomology
- 2-oxoglutarate + H+ + lipoamide → CO2 + S(8)-succinyldihydrolipoamide in the system. oxoglutarate dehydrogenase (lipoamide) (EC 1.2.4.2, 1.8.1.4, 2.3.1.61), encoded by (KQC44827.1 and KQC40606.1) or (KQC44174.1 and KQC43321.1). Included by getModelFromHomology
- CoA + S(8)-succinyldihydrolipoamide → dihydrolipoamide + succinyl-CoA in the system. oxoglutarate dehydrogenase (dihydrolipoamide S-succinyltransferase) (EC 1.2.4.2, 1.8.1.4, 2.3.1.61), encoded by (KQC44827.1 and KQC40606.1) or (KQC44174.1 and KQC43321.1). Included by getModelFromHomology
- dihydrolipoamide + NAD → H+ + lipoamide + NADH in the system. glycine-cleavage complex (lipoamide) (EC 1.2.4.2, 1.4.4.2, 1.8.1.4, 2.1.2.10, 2.3.1.61), encoded by (KQC44174.1 and KQC41939.1) or (KQC44174.1 and KQC43321.1) or (KQC44827.1 and KQC40606.1) or (KQC45714.1 and KQC44949.1 and KQC40606.1). Included by getModelFromHomology
- H+ + L-glycine + lipoamide → CO2 + S(8)-aminomethyldihydrolipoamide in the system. glycine-cleavage complex (lipoamide) (EC 1.4.4.2, 1.8.1.4, 2.1.2.10), encoded by (KQC45714.1 and KQC44949.1 and KQC40606.1) or (KQC44174.1 and KQC41939.1). Included by getModelFromHomology
- S(8)-aminomethyldihydrolipoamide + THF → 5,10-methylenetetrahydrofolate + ammonium + dihydrolipoamide in the system. glycine-cleavage system (lipoamide) (EC 1.4.4.2, 1.8.1.4, 2.1.2.10), encoded by (KQC45714.1 and KQC44949.1 and KQC40606.1) or (KQC44174.1 and KQC41939.1). Included by getModelFromHomology
- ADP + phosphate + succinyl-CoA → ATP + CoA + succinate in the system. succinate-CoA ligase (ADP-forming) (EC 6.2.1.5), encoded by KQC43662.1 and KQC41016.1. Included by getModelFromHomology
- succinate + ubiquinone-6 ⇌ fumarate + ubiquinol-6 in the system. succinate dehydrogenase (ubiquinone-6) (EC 1.3.5.1), encoded by (KQC42755.1 and KQC42093.1) or (KQC42755.1 and KQC42761.1) or (KQC43008.1 and KQC41872.1) or (KQC43008.1 and KQC42093.1) or (KQC44799.1 and KQC41872.1) or (KQC44799.1 and KQC42761.1) or KQC40877.1 or KQC42274.1. Included by getModelFromHomology
- fumarate + H2O ⇌ (S)-malate in the system. fumarase (EC 4.2.1.2), encoded by KQC40382.1. Included by getModelFromHomology
- (S)-malate + NAD ⇌ H+ + NADH + oxaloacetate in the system. malate dehydrogenase (EC 1.1.1.37), encoded by KQC41252.1 or KQC42707.1 or KQC45029.1. Included by getModelFromHomology
- ATP + oxaloacetate → ADP + CO2 + phosphoenolpyruvate in the system. phosphoenolpyruvate carboxykinase (EC 4.1.1.49), encoded by KQC42537.1. Included by getModelFromHomology
- isocitrate + NADP(+) → 2-oxoglutarate + CO2 + NADPH in the system. isocitrate dehydrogenase (NADP+), peroxisomal (EC 1.1.1.42), encoded by KQC41362.1 or KQC42281.1 or KQC45020.1. Included by getModelFromHomology
- CoA + NAD + pyruvate → acetyl-CoA + CO2 + NADH in the system. pyruvate dehydrogenase (EC 1.2.4.1, 1.8.1.4, 2.3.1.12), encoded by (KQC45619.1 and KQC44219.1 and KQC40606.1) or (KQC44174.1 and KQC43707.1 and KQC41416.1). Included by getModelFromHomology
- 5,10-methenyl-THF + H2O → 5-formyltetrahydrofolic acid + H+ in the system. tetrahydrofolate aminomethyltransferase (EC 1.4.4.2, 1.8.1.4, 2.1.2.10), encoded by (KQC45714.1 and KQC44949.1 and KQC40606.1) or (KQC44174.1 and KQC41939.1). Included by getModelFromHomology
- H+ + L-glycine + lipoylprotein → CO2 + S(8)-aminomethyldihydrolipoylprotein in the system. glycine-cleavage complex (lipoylprotein) (EC 1.4.4.2, 1.8.1.4, 2.1.2.10), encoded by (KQC45714.1 and KQC44949.1 and KQC40606.1) or (KQC44174.1 and KQC41939.1). Included by getModelFromHomology
- S(8)-aminomethyldihydrolipoylprotein + THF → 5,10-methylenetetrahydrofolate + ammonium + dihydrolipoylprotein in the system. glycine-cleavage complex (lipoylprotein) (EC 1.4.4.2, 1.8.1.4, 2.1.2.10), encoded by (KQC45714.1 and KQC44949.1 and KQC40606.1) or (KQC44174.1 and KQC41939.1). Included by getModelFromHomology
- dihydrolipoylprotein + NAD → H+ + lipoylprotein + NADH in the system. glycine-cleavage complex (lipoylprotein) (EC 1.4.4.2, 1.8.1.4, 2.1.2.10), encoded by (KQC45714.1 and KQC44949.1 and KQC40606.1) or (KQC44174.1 and KQC41939.1). Included by getModelFromHomology